Organism: Mus musculus
Category: Metabolic
Propagated by homology from PW024396

Description
A triglyceride (TG, triacylglycerol, TAG, or triacylglyceride) is an ester derived from glycerol and three fatty acids. Triglycerides are the main constituents of body fat in humans and other animals, as well as vegetable fat. They are also present in the blood to enable the bidirectional transference of adipose fat and blood glucose from the liver, and are a major component of human skin oils. (Wikipedia) De novo biosynthesis of triglycerides is also known as the phosphatidic acid pathway, and it is mainly associated with the liver and adipose tissue. All membrane-localized enzymes are coloured dark green in the image. First, dihydroxyacetone phosphate (or glycerone phosphate) from glycolysis is used by the cytosolic enzyme glycerol-3-phosphate dehydrogenase [NAD(+)] to synthesize sn-glycerol 3-phosphate. Second, the mitochondrial outer membrane enzyme glycerol-3-phosphate acyltransferase esterifies an acyl-group to the sn-1 position of sn-glycerol 3-phosphate to form 1-acyl-sn-glycerol 3-phosphate (lysophosphatidic acid or LPA). The next three steps are localized to the endoplasmic reticulum membrane. The enzyme 1-acyl-sn-glycerol-3-phosphate acyltransferase converts LPA into phosphatidic acid (1,2-diacyl-sn-glycerol 3-phosphate) by esterifying an acyl-group to the sn-2 position of the glycerol backbone. Next, magnesium-dependent phosphatidate phosphatase catalyzes the conversion of phosphatidic acid into diacylglycerol. Last, the enzyme diacylglycerol O-acyltransferase synthesizes triacylglycerol from diacylglycerol and a fatty acyl-CoA.

Reactions among these elements
1. Dihydroxyacetone phosphate + NADH => Glycerol 3-phosphate + NAD; catalysed by Glycerol-3-phosphate dehydrogenase [NAD(+)], cytoplasmic (Gpd1)
2. Erucoyl-CoA + Glycerol 3-phosphate => Coenzyme A + LysoPA(22:1(13Z)/0:0); catalysed by Glycerol-3-phosphate acyltransferase (Gpam)
3. LysoPA(22:1(13Z)/0:0) + Palmitoleyl-CoA => Coenzyme A + PA(22:1(13Z)/16:1(9Z)); catalysed by 1-Acyl-sn-glycerol-3-phosphate acyltransferase
4. PA(22:1(13Z)/16:1(9Z)) + Water => DG(22:1(13Z)/16:1(9Z)/0:0) + Phosphate; catalysed by Phosphatidate phosphatase
5. DG(22:1(13Z)/16:1(9Z)/0:0) + Eicosatetraenoyl-CoA => TG(22:1(13Z)/16:1(9Z)/20:4(8Z,11Z,14Z,17Z)) + Coenzyme A; catalysed by Diacylglycerol O-acyltransferase

Proteins
Glycerol-3-phosphate dehydrogenase [NAD(+)], cytoplasmic (Gpd1, P13707); Glycerol-3-phosphate dehydrogenase [NAD(+)], cytoplasmic (Gpd1, Q5DTS5); Glycerol-3-phosphate acyltransferase; 1-acyl-sn-glycerol-3-phosphate acyltransferase

Genes in the diagram
Gpam, Agpat1, Lpin1, Dgat1

Metabolites
Coenzyme A; DG(22:1(13Z)/16:1(9Z)/0:0); Dihydroxyacetone phosphate; Eicosatetraenoyl-CoA; Erucoyl-CoA; Glycerol 3-phosphate; Hydrogen Ion; LysoPA(22:1(13Z)/0:0); NAD; NADH; PA(22:1(13Z)/16:1(9Z)); Palmitoleyl-CoA; Phosphate; TG(22:1(13Z)/16:1(9Z)/20:4(8Z,11Z,14Z,17Z)); Water

Pathway: De Novo Triacylglycerol Biosynthesis TG(22:1(13Z)/16:1(9Z)/20:4(8Z,11Z,14Z,17Z)) (PW138551)